Methionine Metabolism in an organism or community that the file does not name
Subsystem of ModelinRefCondition_gmp (SystemsBioinformatics/cbmpy), a genome-scale metabolic model of an organism or community that the file does not name. It holds 5 reactions.
The model file names no subsystems; reactions are grouped by the subsystem or pathway that their identifiers have in BiGG, VMH, KEGG or MetaCyc, so a group may be only a fragment of its pathway.

reaction | equation | compartment | EC | gene rule | PMID
homoserine O-trans-acetylase | Acetyl-CoA + L-Homoserine → CoA + O Acetyl L homoserine | cytosol | 2.3.1.31 | - | -
adenosylhomocysteinase | H2O + S-Adenosyl-L-homocysteine → Adenosine + L-Homocysteine | cytosol | 3.3.1.1 | - | -
methionine synthase irreversible | L-Homocysteine + 5-Methyltetrahydrofolate → H+ + 5,6,7,8-Tetrahydrofolate + L-Methionine | cytosol | 2.1.1.13 | - | -
methionine adenosyltransferase | ATP + H2O + L-Methionine → Diphosphate + Phosphate + S-Adenosyl-L-methionine | cytosol | 2.5.1.6 | - | -
cystathionine b-lyase | H2O + L-Cystathionine → Pyruvate + L-Homocysteine + Ammonium | cytosol | 4.4.1.8 | - | -